AGORA2 Escherichia coli 2733950: Nucleotide sugar metabolism
Organism: Escherichia coli 2733950
6 reactions and 21 genes.

1. GTP:alpha-D-glucose-1-phosphate guanylyltransferase
   D-Glucose 1-phosphate + GTP + H+ => GDP-glucose + Diphosphate  (cytosol)
   Genes: WP_001426169.1 or EC2733950_RS06805 or WP_000011603.1 or EC2733950_RS18060

2. CDP-3,6-dideoxy-D-glucose 2-epimerase
   CDP-3,6-dideoxy-D-glucose <=> CDP-3,6-dideoxy-D-mannose  (cytosol)
   Genes: EC2733950_RS18100 or EC2733950_RS22255 or WP_000866670.1 or WP_032141272.1 or EC2733950_RS12700 or WP_001506084.1

3. ADP:glucose-1-phosphate adenylyltransferase
   ADP + D-Glucose 1-phosphate + H+ <=> ADP alpha-D-glucoside(2-) + phosphate  (cytosol)
   Genes: WP_001425962.1

4. Glucose-1-Phosphate Thymidylyltransferase, EC 2.7.7.24
   dTTP + D-Glucose 1-phosphate + H+ => dTDP-glucose(2-) + Diphosphate  (cytosol)
   Genes: EC2733950_RS12745 or EC2733950_RS03655 or WP_000857504.1 or EC2733950_RS22270

5. DTDPglucose 4, 6-Dehydratase, EC 4.2.1.46
   dTDP-glucose(2-) => dTDP-4-dehydro-6-deoxy-alpha-D-glucose(2-) + H2O  (cytosol)
   Genes: WP_001400580.1 or WP_001226588.1 or EC2733950_RS12755 or EC2733950_RS22265

6. ATP:D-ribose-5-phosphate 1-phosphotransferase
   ATP + alpha-D-Ribose 5-phosphate <=> ADP + H+ + D-Ribose 1,5-bisphosphate  (cytosol)
   Genes: WP_000068089.1 or EC2733950_RS08585

Genes: WP_001426169.1, EC2733950_RS06805, WP_000011603.1, EC2733950_RS18060, EC2733950_RS18100, EC2733950_RS22255, WP_000866670.1, WP_032141272.1, EC2733950_RS12700, WP_001506084.1, WP_001425962.1, EC2733950_RS12745, EC2733950_RS03655, WP_000857504.1, EC2733950_RS22270, WP_000068089.1, EC2733950_RS08585, WP_001400580.1, WP_001226588.1, EC2733950_RS12755, EC2733950_RS22265